Pathway: Biotin metabolism - Shewanella sp. MR-4
KEGG pathway she00780
Organism: Shewanella sp. MR-4 (Prokaryotes > Bacteria > other Gammaproteobacteria > Shewanella)
The steps and any description are KEGG's general ones. This genome's genes are matched to them by orthology.
Class: Metabolism > Metabolism of cofactors and vitamins

Biotin (vitamin H or vitamin B7) is the essential cofactor of biotin-dependent carboxylases, such as pyruvate carboxylase and acetyl-CoA carboxylase. Mammals cannot synthesize biotin, while in bacteria, fungi, and plants it is synthesized from pimelate thioester through different pathways. In E. coli and many organisms, pimelate thioester is derived from malonyl-ACP. The pathway starts with the methylation to malonyl-ACP methyl ester, followed by the fatty acid chain elongation cycle to form pimeloyl-ACP methyl ester, which is then demethylated to form pimeloyl-ACP. Pimeloyl-ACP is converted to biotin through the final four steps in the biotin bicyclic ring assembly, which are conserved among biotin-producing organisms. In B. subtilis, biotin is derived from pimeloyl-ACP formed by oxidative cleavage of long-chain acyl-ACPs. Some bacteria synthesize biotin from pimeloyl-CoA derived from pimelate. Biotin is covalently attached to biotin-dependent carboxylase by biotin protein ligase, also known as holocarboxylase synthase in mammals, to form an active holocarboxylase. After degradation of the biotinylated carboxylase into biocytin, it is further degraded by biotinidase to release free biotin, which is recycled in holocarboxylase synthesis. Biotin is catabolized by beta-oxidation of the valeric acid side chain or oxidation of sulfur in the heterocyclic ring.

## Biotin biosynthesis, pimeloyl-ACP/CoA => biotin (module M00123, complete in this genome)
Step 1: Pimeloyl-[acyl-carrier protein] => 8-Amino-7-oxononanoate. Pimeloyl-[acyl-carrier protein] + L-Alanine <=> 8-Amino-7-oxononanoate + Acyl-carrier protein + CO2 (R10124, EC 2.3.1.47). Catalysed by 8-amino-7-oxononanoate synthase: Shewmr4_2358.
Step 2: New starting compound: Pimeloyl-CoA => 8-Amino-7-oxononanoate. Pimeloyl-CoA + L-Alanine <=> 8-Amino-7-oxononanoate + CoA + CO2 (R03210, EC 2.3.1.47). Catalysed by 8-amino-7-oxononanoate synthase: Shewmr4_2358.
Step 3: 8-Amino-7-oxononanoate => 7,8-Diaminononanoate. S-Adenosyl-L-methionine + 8-Amino-7-oxononanoate <=> S-Adenosyl-4-methylthio-2-oxobutanoate + 7,8-Diaminononanoate (R03231, EC 2.6.1.62). Catalysed by adenosylmethionine---8-amino-7-oxononanoate aminotransferase: Shewmr4_2360.
Step 4: 7,8-Diaminononanoate => Dethiobiotin. ATP + 7,8-Diaminononanoate + CO2 <=> ADP + Orthophosphate + Dethiobiotin (R03182, EC 6.3.3.3). Catalysed by dethiobiotin synthetase: Shewmr4_2356.
Step 5: Dethiobiotin => Biotin. Dethiobiotin + Sulfur donor + 2 S-Adenosyl-L-methionine + 2 e- + 2 H+ <=> Biotin + 2 L-Methionine + 2 5'-Deoxyadenosine (R01078, EC 2.8.1.6). Catalysed by biotin synthase: Shewmr4_3255, Shewmr4_2359.

## Pimeloyl-ACP biosynthesis, BioC-BioH pathway, malonyl-ACP => pimeloyl-ACP (module M00572, partly present)
Step 1: Malonyl-[acyl-carrier protein] => Malonyl-[acp] methyl ester. S-Adenosyl-L-methionine + Malonyl-[acyl-carrier protein] <=> S-Adenosyl-L-homocysteine + Malonyl-[acp] methyl ester (R09543, EC 2.1.1.197). Catalysed by malonyl-CoA O-methyltransferase: Shewmr4_2357.
Step 2: Malonyl-[acp] methyl ester => 3-Ketoglutaryl-[acp] methyl ester. Malonyl-[acp] methyl ester + Malonyl-[acyl-carrier protein] <=> 3-Ketoglutaryl-[acp] methyl ester + CO2 + Acyl-carrier protein (R10115, EC 2.3.1.179, 2.3.1.41). Catalysed by 3-oxoacyl-[acyl-carrier-protein] synthase I: Shewmr4_0338, Shewmr4_1422; 3-oxoacyl-[acyl-carrier-protein] synthase II: Shewmr4_2394, Shewmr4_0335.
Step 3: 3-Ketoglutaryl-[acp] methyl ester => 3-Hydroxyglutaryl-[acp] methyl ester. 3-Ketoglutaryl-[acp] methyl ester + NADPH + H+ <=> 3-Hydroxyglutaryl-[acp] methyl ester + NADP+ (R10116, EC 1.1.1.100). Catalysed by 3-oxoacyl-[acyl-carrier protein] reductase: Shewmr4_0336, Shewmr4_2396, Shewmr4_2591.
Step 4: 3-Hydroxyglutaryl-[acp] methyl ester => Enoylglutaryl-[acp] methyl ester. 3-Hydroxyglutaryl-[acp] methyl ester <=> Enoylglutaryl-[acp] methyl ester + H2O (R10117, EC 4.2.1.59). Catalysed by 3-hydroxyacyl-[acyl-carrier-protein] dehydratase: Shewmr4_2630.
Step 5: Enoylglutaryl-[acp] methyl ester => Glutaryl-[acp] methyl ester. Reaction R10118. No gene is listed for this step.
Step 6: Glutaryl-[acp] methyl ester => 3-Ketopimeloyl-[acp] methyl ester. Glutaryl-[acp] methyl ester + Malonyl-[acyl-carrier protein] <=> 3-Ketopimeloyl-[acp] methyl ester + CO2 + Acyl-carrier protein (R10119, EC 2.3.1.179, 2.3.1.41). Catalysed by 3-oxoacyl-[acyl-carrier-protein] synthase I: Shewmr4_0338, Shewmr4_1422; 3-oxoacyl-[acyl-carrier-protein] synthase II: Shewmr4_2394, Shewmr4_0335.
Step 7: 3-Ketopimeloyl-[acp] methyl ester => 3-Hydroxypimeloyl-[acp] methyl ester. 3-Ketopimeloyl-[acp] methyl ester + NADPH + H+ <=> 3-Hydroxypimeloyl-[acp] methyl ester + NADP+ (R10120, EC 1.1.1.100). Catalysed by 3-oxoacyl-[acyl-carrier protein] reductase: Shewmr4_0336, Shewmr4_2396, Shewmr4_2591.
Step 8: 3-Hydroxypimeloyl-[acp] methyl ester => Enoylpimeloyl-[acp] methyl ester. 3-Hydroxypimeloyl-[acp] methyl ester <=> Enoylpimeloyl-[acp] methyl ester + H2O (R10121, EC 4.2.1.59). Catalysed by 3-hydroxyacyl-[acyl-carrier-protein] dehydratase: Shewmr4_2630.
Step 9: Enoylpimeloyl-[acp] methyl ester => Pimeloyl-[acyl-carrier protein] methyl ester. Reaction R10122. No gene is listed for this step.
Step 10: Pimeloyl-[acyl-carrier protein] methyl ester => Pimeloyl-[acyl-carrier protein]. Pimeloyl-[acyl-carrier protein] methyl ester + H2O <=> Pimeloyl-[acyl-carrier protein] + Methanol (R09725, EC 3.1.1.85). Catalysed by pimeloyl-[acyl-carrier protein] methyl ester esterase: Shewmr4_3806.

## Further reactions
  8-Amino-7-(carboxyamino)nonanoate => Dethiobiotin. 8-Amino-7-(carboxyamino)nonanoate + ATP <=> Dethiobiotin + ADP + Orthophosphate (R12934, EC 6.3.3.3). Catalysed by dethiobiotin synthetase: Shewmr4_2356.
  Biotin => Biotinyl-5'-AMP. ATP + Biotin <=> Diphosphate + Biotinyl-5'-AMP (R01074, EC 6.3.4.15). Catalysed by BirA family transcriptional regulator, biotin operon repressor / biotin---[acetyl-CoA-carboxylase] ligase: Shewmr4_0182.
  Biotinyl-5'-AMP => Holo-[carboxylase]. Biotinyl-5'-AMP + Apo-[carboxylase] <=> AMP + Holo-[carboxylase] (R05145, EC 6.3.4.15). Catalysed by BirA family transcriptional regulator, biotin operon repressor / biotin---[acetyl-CoA-carboxylase] ligase: Shewmr4_0182.

## Modules complete in this genome
  Biotin biosynthesis, pimeloyl-ACP/CoA => biotin (M00123)
